Pathway: Ascorbate and aldarate metabolism - Enterobacter cloacae subsp. dissolvens SDM
KEGG pathway enl00053
Organism: Enterobacter cloacae subsp. dissolvens SDM (Prokaryotes > Bacteria > Enterobacteria > Enterobacter)
The steps and any description are KEGG's general ones. This genome's genes are matched to them by orthology.
Only part of this genome's gene assignments is listed here.
Class: Metabolism > Carbohydrate metabolism

Ascorbate degradation, ascorbate => D-xylulose-5P (module M00550, complete in this genome):
1. Ascorbate => L-Ascorbate 6-phosphate. Protein N(pi)-phospho-L-histidine + Ascorbate <=> Protein histidine + L-Ascorbate 6-phosphate (R07671, EC 2.7.1.194). Catalysed by ascorbate PTS system EIIA or EIIAB component: A3UG_02190, A3UG_16115; ascorbate PTS system EIIB component: A3UG_02185, A3UG_16110; ascorbate PTS system EIIC component: ulaA (A3UG_02180), ulaA (A3UG_16105).
2. L-Ascorbate 6-phosphate => 3-Dehydro-L-gulonate 6-phosphate. L-Ascorbate 6-phosphate + H2O <=> 3-Dehydro-L-gulonate 6-phosphate (R07677, EC 3.1.1.-). Catalysed by L-ascorbate 6-phosphate lactonase: A3UG_02175.
3. 3-Dehydro-L-gulonate 6-phosphate => L-Xylulose 5-phosphate. 3-Dehydro-L-gulonate 6-phosphate + H+ <=> L-Xylulose 5-phosphate + CO2 (R07125, EC 4.1.1.85). Catalysed by 3-dehydro-L-gulonate-6-phosphate decarboxylase: sgbH (A3UG_00960), ulaD (A3UG_02195).
4. L-Xylulose 5-phosphate => L-Ribulose 5-phosphate. L-Ribulose 5-phosphate <=> L-Xylulose 5-phosphate (R03244, EC 5.1.3.22). Catalysed by L-ribulose-5-phosphate 3-epimerase: A3UG_02200.
5. L-Ribulose 5-phosphate <=> D-Xylulose 5-phosphate (R05850, EC 5.1.3.4). Catalysed by L-ribulose-5-phosphate 4-epimerase: sgbE (A3UG_00950), sgaE (A3UG_02205), araD (A3UG_03525).

UDP-GlcA/GalA biosynthesis, UDP-Glc => UDP-GlcA => UDP-GalA (module M00999, complete in this genome):
1. UDP-glucose => UDP-glucuronate. UDP-glucose + H2O + 2 NAD+ <=> UDP-glucuronate + 2 NADH + 2 H+ (R00286, EC 1.1.1.22). Catalysed by UDPglucose 6-dehydrogenase: A3UG_15075.
2. UDP-glucuronate <=> UDP-D-galacturonate (R01385, EC 5.1.3.6). Catalysed by UDP-glucuronate 4-epimerase: A3UG_15070.

Further reactions:
* D-Glucuronolactone <=> D-Glucarate. D-Glucuronolactone + NAD+ + 2 H2O <=> D-Glucarate + NADH + H+ (R02957, EC 1.2.1.3). Catalysed by aldehyde dehydrogenase (NAD+): A3UG_02880.
* D-Glucarate <=> 5-Dehydro-4-deoxy-D-glucarate. D-Glucarate <=> 5-Dehydro-4-deoxy-D-glucarate + H2O (R02752, EC 4.2.1.40). Catalysed by glucarate dehydratase: gudD (A3UG_18130).
* 2,5-Dioxopentanoate <=> 2-Oxoglutarate. 2,5-Dioxopentanoate + NADP+ + H2O <=> 2-Oxoglutarate + NADPH + H+ (R00264, EC 1.2.1.3). Catalysed by aldehyde dehydrogenase (NAD+): A3UG_02880.
* D-Glucarate <=> 2-Dehydro-3-deoxy-D-glucarate. D-Glucarate <=> 2-Dehydro-3-deoxy-D-glucarate + H2O (R08056, EC 4.2.1.40). Catalysed by glucarate dehydratase: gudD.

Modules complete in this genome:
* Ascorbate degradation, ascorbate => D-xylulose-5P (M00550)
* UDP-GlcA/GalA biosynthesis, UDP-Glc => UDP-GlcA => UDP-GalA (M00999)
